Purine catabolism in Staphylococcus aureus M0192
Subsystem of AGORA2 Staphylococcus aureus M0192, a genome-scale metabolic model of Staphylococcus aureus M0192, version 2.01. It holds 10 reactions and 9 genes.

- 5-amino-1-(5-phospho-D-ribosyl)imidazole-4-carboxylate + H+ -> 5-amino-1-(5-phospho-D-ribosyl)imidazole + CO2 in the cytosol. 5aizc decarboxylase (EC 4.1.1.21), encoded by (SWW_RS08790 and SWW_RS08795) or SWW_RS08795 or SWW_RS08790.
- Adenosine + H2O -> Adenine + D-ribose in the cytosol. adenosine hydrolase (EC 3.2.2.8), encoded by SWW_RS04910.
- 2-deoxyadenosine + phosphate <-> 2-Deoxy-D-ribose 1-phosphate + Adenine in the cytosol. Purine-Nucleoside Phosphorylase (Deoxyadenosine) (EC 2.4.2.1), encoded by SWW_RS04385 or SWW_RS14130.
- Deoxyguanosine + phosphate <-> 2-Deoxy-D-ribose 1-phosphate + Guanine in the cytosol. Purine-Nucleoside Phosphorylase (Deoxyguanosine) (EC 2.4.2.1, 2.4.2.4), encoded by SWW_RS04385 or SWW_RS14130.
- Deoxyinosine + phosphate <-> 2-Deoxy-D-ribose 1-phosphate + Hypoxanthine in the cytosol. Purine-Nucleoside Phosphorylase (Deoxyinosine) (EC 2.4.2.1, 2.4.2.4), encoded by SWW_RS14130 or SWW_RS04385.
- Inosine + phosphate <-> Hypoxanthine + alpha-D-Ribose 1-phosphate in the cytosol. Purine-Nucleoside Phosphorylase (Inosine) (EC 2.4.2.1, 2.4.2.15), encoded by SWW_RS04385 or SWW_RS14130.
- Guanosine + phosphate <-> Guanine + alpha-D-Ribose 1-phosphate in the cytosol. Purine-Nucleoside Phosphorylase (Guanosine) (EC 2.4.2.1, 2.4.2.15), encoded by SWW_RS04385 or SWW_RS14130.
- H2O + IMP -> Inosine + phosphate in the cytosol. 5-Nucleotidase (IMP) (EC 3.1.3.5, 3.1.3.99), encoded by SWW_RS17070.
- 5-Phospho-alpha-D-ribose 1-diphosphate + Xanthine -> Diphosphate + Xanthosine 5-phosphate in the cytosol. xanthine phosphoribosyltransferase (EC 2.4.2.22, 2.4.2.8), encoded by 1157014.3.330.peg.
- Diphosphate + Xanthosine 5-phosphate <-> 5-Phospho-alpha-D-ribose 1-diphosphate + Xanthine in the cytosol. Xanthine phosphoribosyltransferase, reversible (EC 2.4.2.22, 2.4.2.8), encoded by SWW_RS06095 or SWW_RS05600.